# Sulfur cycle - Prodigiosinella confusarubida ATCC 39006
KEGG pathway serq01320
Organism: Prodigiosinella confusarubida ATCC 39006 (Prokaryotes > Bacteria > Enterobacteria > Prodigiosinella)
Genes are placed on KEGG's reference pathway by orthology. The organism may not use every step.
Class: Pathway map

[Assimilatory sulfate reduction, sulfate => H2S (module M00176, complete in this genome)]
(1) Sulfate => Adenylyl sulfate. ATP + Sulfate <=> Diphosphate + Adenylyl sulfate (R00529, EC 2.7.7.4). Catalysed by sulfate adenylyltransferase subunit 1: CWC46_07325; sulfate adenylyltransferase subunit 2: CWC46_07320.
(2) Adenylyl sulfate => 3'-Phosphoadenylyl sulfate. ATP + Adenylyl sulfate <=> ADP + 3'-Phosphoadenylyl sulfate (R00509, EC 2.7.1.25). Catalysed by adenylylsulfate kinase: cysC (CWC46_07330).
(3) 3'-Phosphoadenylyl sulfate => Sulfite. Thioredoxin + 3'-Phosphoadenylyl sulfate <=> Thioredoxin disulfide + Sulfite + Adenosine 3',5'-bisphosphate (R02021, EC 1.8.4.8). Catalysed by phosphoadenosine phosphosulfate reductase: CWC46_07310.
(4) Sulfite => Hydrogen sulfide. Hydrogen sulfide + 3 NADP+ + 3 H2O <=> Sulfite + 3 NADPH + 3 H+ (R00858, EC 1.8.1.2). Catalysed by sulfite reductase (NADPH) flavoprotein alpha-component: cysJ (CWC46_07300); sulfite reductase (NADPH) hemoprotein beta-component: CWC46_07305.

[Further reactions]
Hydrogen sulfide => L-Cysteine. O-Acetyl-L-serine + Hydrogen sulfide <=> L-Cysteine + Acetate (R00897, EC 2.5.1.47). Catalysed by cysteine synthase: CWC46_18920, cysK (CWC46_20960).

[Other genes on the map]
CWC46_12735: hypothetical protein [K05908; EC 1.8.5.2]

[Modules complete in this genome]
Cysteine biosynthesis, serine => cysteine (M00021)
Assimilatory sulfate reduction, sulfate => H2S (M00176)
